Lysine degradation - Tropheryma whipplei TW08/27
KEGG pathway tws00310
Organism: Tropheryma whipplei TW08/27 (Prokaryotes > Bacteria > Actinomycetota > Tropheryma)
Derived from the reference map by orthology, which does not show that the pathway is active here.
Class: Metabolism > Amino acid metabolism

Reactions:
5-Aminopentanoate <=> 5-Oxopentanoate. 5-Aminopentanoate + 2-Oxoglutarate <=> 5-Oxopentanoate + L-Glutamate (R02274, EC 2.6.1.48). Catalysed by 4-aminobutyrate aminotransferase / (S)-3-amino-2-methylpropionate transaminase / 5-aminovalerate transaminase: gabT (TW652).
Enzyme N6-(dihydrolipoyl)lysine => Enzyme N6-(lipoyl)lysine. Enzyme N6-(dihydrolipoyl)lysine + NAD+ <=> Enzyme N6-(lipoyl)lysine + NADH + H+ (R07618, EC 1.8.1.4). Catalysed by dihydrolipoyl dehydrogenase: acoL (TW260).
